Pichia pastoris GEM model (genmnz/ashry): Thiamine Metabolism
Organism: Komagataella pastoris
18 reactions.

reaction | equation | compartment | EC | gene rule | PMID
AHMMPS: 4-amino-5-hydroxymethyl-2-methylpyrimidine synthetase | H+ + 5-amino-1-(5-phospho-D-ribosyl)imidazole → Phosphate + 4-Amino-5-hydroxymethyl-2-methylpyrimidine + Glycolaldehyde | cytosol | - | - | -
HMPK1: hydroxymethylpyrimidine kinase (ATP) | ATP + 4-Amino-5-hydroxymethyl-2-methylpyrimidine → H+ + ADP + 4-Amino-2-methyl-5-phosphomethylpyrimidine | cytosol | 2.7.1.49 | - | -
PMPK: phosphomethylpyrimidine kinase | ATP + 4-Amino-2-methyl-5-phosphomethylpyrimidine → ADP + 2-Methyl-4-amino-5-hydroxymethylpyrimidine diphosphate | cytosol | 2.7.4.7 | - | -
TMPPP: thiamine-phosphate diphosphorylase | H+ + 4-Methyl-5-(2-phosphoethyl)-thiazole + 2-Methyl-4-amino-5-hydroxymethylpyrimidine diphosphate → Diphosphate + Thiamin monophosphate | cytosol | 2.5.1.3 | - | -
MPK: thiamine-phosphate kinase | ATP + Thiamin monophosphate ⇌ ADP + Thiamine diphosphate | cytosol | 2.7.4.16 | - | -
TMDPPK: thiamine-diphosphate kinase | ATP + Thiamine diphosphate → ADP + Thiamin triphosphate | cytosol | 2.7.4.15 | - | -
THMP: thiamin phosphatase | H2O + Thiamin monophosphate → Phosphate + Thiamine | cytosol | 3.1.3.- | - | -
TMN: thiaminase | H2O + Thiamine → H+ + 4-Methyl-5-(2-hydroxyethyl)-thiazole + 4-Amino-5-hydroxymethyl-2-methylpyrimidine | cytosol | 3.5.99.2 | - | -
HETZK: hydroxyethylthiazole kinase | ATP + 4-Methyl-5-(2-hydroxyethyl)-thiazole → H+ + ADP + 4-Methyl-5-(2-phosphoethyl)-thiazole | cytosol | 2.7.1.50 | - | -
TMDPK: thiamine diphosphokinase | ATP + Thiamine → H+ + AMP + Thiamine diphosphate | cytosol | 2.7.6.2 | - | -
PYMDSYN: Pyrimidine moiety synthesis | Pyridoxal 5'-phosphate + L-Histidine → 4-Amino-2-methyl-5-phosphomethylpyrimidine | cytosol | - | - | -
ALADO: D-alanine oxidase | H2O + Oxygen + D-Alanine → Ammonium + Pyruvate + H2O2 | cytosol | 1.4.3.19 | - | -
PHEDO: D-phenylalanine oxidase | H2O + Oxygen + D-Phenylalanine ⇌ Ammonium + H2O2 + Phenylpyruvate | cytosol | 1.4.3.19 | - | -
THMDPe: thiamin diphosphatase, extracellular | 2 H2O + Thiamine diphosphate → 2 Phosphate + H+ + Thiamine | extracellular space | 3.1.3.2 | - | -
THMPe: thiamin phosphatase, extracellular | H2O + Thiamin monophosphate → Phosphate + Thiamine | extracellular space | 3.1.3.2 | - | -
THZPSN1_PP: thiazole phosphate synthesis (xylulose 5-phosphate), yeast-specific | H+ + Glycine + L-Cysteine + O-Acetyl-L-homoserine + D-Xylulose 5-phosphate → 3 H2O + CO2 + Ammonium + Pyruvate + Acetate + 4-Aminobutanoate + 4-Methyl-5-(2-phosphoethyl)-thiazole | cytosol | - | - | -
THZPSN2_PP: thiazole phosphate synthesis (ribose 5-phosphate), yeast-specifc | H+ + alpha-D-Ribose 5-phosphate + Glycine + L-Cysteine + O-Acetyl-L-homoserine → 3 H2O + CO2 + Ammonium + Pyruvate + Acetate + 4-Aminobutanoate + 4-Methyl-5-(2-phosphoethyl)-thiazole | cytosol | - | - | -
CYSST: cysteine synthase | L-Cysteine + [Enzyme]-cysteine → L-Alanine + [Enzyme]-S-sulfanylcysteine | mitochondria | 2.8.1.7 | - | -